One subsystem of Lactobacillus crispatus strain C25 (Tjmoutinho/Lactobacillus), a genome-scale metabolic model of Lactobacillus crispatus: 12 reactions and 10 genes.
The model file names no subsystems; reactions are grouped by the subsystem or pathway that their identifiers have in BiGG, VMH, KEGG or MetaCyc, so a group may be only a fragment of its pathway.

- CDPparatose <-> CDPtyvelose in the cytosol. CDP-3,6-dideoxy-D-glucose 2-epimerase (EC 5.1.3.10), encoded by 47770__SBML_DOT,SBML_DOT__peg_._1367.
- H2O + N-Acetyl-D-glucosamine 6-phosphate <-> Acetate + D-Glucosamine phosphate in the cytosol. N-Acetyl-D-glucosamine-6-phosphate amidohydrolase (EC 3.5.1.25), encoded by 47770__SBML_DOT,SBML_DOT__peg_._1658 or 47770__SBML_DOT,SBML_DOT__peg_._2447.
- H2O + D-Glucosamine phosphate -> NH3 + D-fructose-6-phosphate in the cytosol. D-glucosamine-6-phosphate aminohydrolase (ketol isomerizing) (EC 3.5.99.6), encoded by 47770__SBML_DOT,SBML_DOT__peg_._1140.
- D-Glucosamine1-phosphate <-> D-Glucosamine phosphate in the cytosol. D-Glucosamine 1-phosphate 1,6-phosphomutase (EC 5.4.2.10), encoded by 47770__SBML_DOT,SBML_DOT__peg_._1268.
- NADP + UDP-MurNAc <-> NADPH + H+ + UDP-N-acetylglucosamine enolpyruvate in the cytosol. UDP-N-acetylmuramate:NADP+ oxidoreductase (EC 1.1.1.158, 1.3.1.98), encoded by 47770__SBML_DOT,SBML_DOT__peg_._1275.
- UDP-N-acetylglucosamine + Phosphoenolpyruvate <-> Phosphate + UDP-N-acetylglucosamine enolpyruvate in the cytosol. Phosphoenolpyruvate:UDP-N-acetyl-D-glucosamine 1-carboxyvinyl-transferase (EC 2.5.1.7), encoded by 47770__SBML_DOT,SBML_DOT__peg_._745.
- Acetyl-CoA + D-Glucosamine1-phosphate -> CoA + H+ + N-Acetyl-D-glucosamine1-phosphate in the cytosol. Acetyl-CoA:D-glucosamine-1-phosphate N-acetyltransferase (EC 2.3.1.157), encoded by 47770__SBML_DOT,SBML_DOT__peg_._756 and 47770__SBML_DOT,SBML_DOT__peg_._756.
- UTP + N-Acetyl-D-glucosamine1-phosphate <-> PPi + UDP-N-acetylglucosamine in the cytosol. UTP:N-acetyl-alpha-D-glucosamine-1-phosphate uridylyltransferase (EC 2.7.7.23), encoded by 47770__SBML_DOT,SBML_DOT__peg_._756 and 47770__SBML_DOT,SBML_DOT__peg_._756.
- H2O + UDP-N-acetylglucosamine -> UDP + N-Acetyl-D-mannosamine in the cytosol. UDP-N-acetyl-D-glucosamine 2-epimerase (EC 3.2.1.183, 5.1.3.14), encoded by 47770__SBML_DOT,SBML_DOT__peg_._1367.
- UDP-N-acetylglucosamine <-> UDP-N-acetyl-D-galactosamine in the cytosol. UDP-N-acetyl-D-glucosamine 4-epimerase (EC 5.1.3.2, 5.1.3.7), encoded by 47770__SBML_DOT,SBML_DOT__peg_._444.
- UDP-N-acetylglucosamine <-> UDP-N-acetyl-D-mannosamine in the cytosol. UDP-N-acetyl-D-glucosamine 2-epimerase (EC 5.1.3.14), encoded by 47770__SBML_DOT,SBML_DOT__peg_._1367.
- ATP + D-Galacturonate <-> ADP + H+ + D-Galacturonate 1-phosphate in the cytosol. ATP:D-galacturonate 1-phosphotransferase (EC 2.7.1.44), encoded by 47770__SBML_DOT,SBML_DOT__peg_._1598.

Subsystem: Amino sugar and nucleotide sugar metabolism